Path2Models BMID000000142243: Peptidoglycan biosynthesis
Organism: Desulfitobacterium dichloroeliminans (strain LMG P-21439 / DCA1)
14 reactions and 11 genes.
The model assigns no subsystems; reactions are grouped by the KEGG pathway of their KEGG reaction, so a group may be only a fragment of its pathway. Arrows are two-way because the pipeline did not curate directions.

1. UDP-N-acetylmuramoyl-L-alanyl-D-glutamyl-meso-2,6-diaminoheptanedioate:D-alanyl-D-alanine ligase(ADP-forming) (MNXR5251_i), EC 6.3.2.10, 6.3.2.15
   H(+) + UDP-N-acetylmuramoyl-L-alanyl-D-glutamyl-6-carboxy-L-lysyl-D-alanyl-D-alanine + ADP + phosphate ⇌ UDP-N-acetylmuramoyl-L-alanyl-D-gamma-glutamyl-meso-2,6-diaminoheptanedioate(4-) + ATP + D-alanyl-D-alanine  (intracellular)
   Genes: Desdi_2810

2. D-alanine:D-alanine ligase (ADP-forming) (MNXR614_i), EC 6.3.2.4
   H(+) + D-alanyl-D-alanine + ADP + phosphate ⇌ 2 D-alanine zwitterion + ATP  (intracellular)
   Genes: Desdi_1854

3. UDP-N-acetylmuramoyl-L-alanyl-D-glutamyl-L-lysine:alanyl-D-alanine ligase (ADP-forming) (MNXR56012_i), EC 6.3.2.10
   H(+) + ADP + UDP-N-acetyl-alpha-D-muramoyl-L-alanyl-gamma-D-glutamyl-L-lysyl-D-alanyl-D-alanine + phosphate ⇌ ATP + D-alanyl-D-alanine + UDP-N-acetylmuramoyl-L-alanyl-D-gamma-glutamyl-L-lysine(3-)  (intracellular)
   Genes: Desdi_2810

4. UDP-N-acetylmuramoyl-L-alanyl-D-glutamate:(L)-meso-2,6-diaminoheptanedioate gamma-ligase (ADP-forming) (MNXR5186_i), EC 6.3.2.13
   H(+) + UDP-N-acetylmuramoyl-L-alanyl-D-gamma-glutamyl-meso-2,6-diaminoheptanedioate(4-) + ADP + phosphate ⇌ ATP + meso-2,6-diaminopimelic acid dizwitterion + UDP-N-acetylmuramoyl-L-alanyl-D-glutamate(4-)  (intracellular)
   Genes: Desdi_2811

5. UDP-N-acetylmuramoyl-L-alanine:D-glutamate ligase(ADP-forming) (MNXR5205_i), EC 6.3.2.9
   H(+) + ADP + phosphate + UDP-N-acetylmuramoyl-L-alanyl-D-glutamate(4-) ⇌ UDP-N-acetylmuramoyl-L-alaninate(3-) + ATP + D-glutamate  (intracellular)
   Genes: Desdi_2808

6. UDP-N-acetylmuramate:L-alanine ligase (ADP-forming) (MNXR55986_i), EC 6.3.2.8
   H(+) + UDP-N-acetylmuramoyl-L-alaninate(3-) + ADP + phosphate ⇌ ATP + L-alanine zwitterion + UDP-N-acetyl-alpha-D-muramate  (intracellular)
   Genes: Desdi_0587

7. UDP-N-acetylmuramate:NADP+ oxidoreductase (MNXR56251_i), EC 1.1.1.158
   H(+) + NADH(2-) + UDP-N-acetyl-3-O-(1-carboxylatovinyl)-alpha-D-glucosamine ⇌ UDP-N-acetyl-alpha-D-muramate + NAD(+)  (intracellular)
   Genes: Desdi_2804

8. UDP-N-acetylmuramate:NADP+ oxidoreductase (MNXR55988_i), EC 1.1.1.158
   H(+) + UDP-N-acetyl-3-O-(1-carboxylatovinyl)-alpha-D-glucosamine + NADPH ⇌ NADP(+) + UDP-N-acetyl-alpha-D-muramate  (intracellular)
   Genes: Desdi_2804

9. undecaprenyl-diphosphate phosphohydrolase (MNXR56541_i), EC 3.6.1.27
   H2O + Undecaprenyl diphosphate ⇌ H(+) + ditrans,octacis-undecaprenyl phosphate + phosphate  (intracellular)
   Genes: Desdi_0645

10. UDPMurAc(oyl-L-Ala-D-gamma-Glu-L-Lys-D-Ala-D-Ala):undecaprenyl-phosphate phospho-N-acetylmuramoyl-pentapeptide-transferase (MNXR59903_i), EC 2.7.8.13
   undecaprenyldiphosphonato-N-acetylmuramoyl-L-alanyl-D-gamma-glutamyl-L-lysyl-D-alanyl-D-alanine + UMP(2-) ⇌ UDP-N-acetyl-alpha-D-muramoyl-L-alanyl-gamma-D-glutamyl-L-lysyl-D-alanyl-D-alanine + ditrans,octacis-undecaprenyl phosphate  (intracellular)
   Genes: Desdi_2809

11. UDP-N-acetylmuramoyl-L-alanyl-gamma-D-glutamyl-meso-2,6-diaminopimeloyl-D-alanyl-D-alanine:undecaprenyl-phosphate phospho-N-acetylmuramoyl-pentapeptide-transferase (MNXR36199_i), EC 2.7.8.13
   UDP-N-acetylmuramoyl-L-alanyl-D-glutamyl-6-carboxy-L-lysyl-D-alanyl-D-alanine + ditrans,octacis-undecaprenyl phosphate ⇌ N-acetylmuramoyl-L-alanyl-D-glutamyl-meso-2,6-diaminopimelyl-D-alanyl-D-alanine-diphosphoundecaprenol + UMP(2-)  (intracellular)
   Genes: Desdi_2809

12. UDP-N-acetyl-D-glucosamine:undecaprenyl-diphospho-N-acetylmuramoyl-L-alanyl-gamma-D-glutamyl-meso-2,6-diaminopimeloyl-D-alanyl-D-alanine 4-beta-N-acetylglucosaminlytransferase (MNXR55985_i), EC 2.4.1.227
   H(+) + N-acetylmuramoyl-L-alanyl-D-glutamyl-meso-2,6-diaminopimelyl-D-alanyl-D-alanine-diphosphoundecaprenyl-N-acetylglucosamine + UDP ⇌ N-acetylmuramoyl-L-alanyl-D-glutamyl-meso-2,6-diaminopimelyl-D-alanyl-D-alanine-diphosphoundecaprenol + UDP-N-acetyl-alpha-D-glucosamine(2-)  (intracellular)
   Genes: Desdi_2806

13. Phosphoenolpyruvate:UDP-N-acetyl-D-glucosamine 1-carboxyvinyl-transferase (MNXR55980_i), EC 2.5.1.7
   UDP-N-acetyl-alpha-D-glucosamine(2-) + phosphoenolpyruvate ⇌ UDP-N-acetyl-3-O-(1-carboxylatovinyl)-alpha-D-glucosamine + phosphate  (intracellular)
   Genes: Desdi_2803 or Desdi_3435

14. UDP-N-acetyl-D-glucosamine:N-acetyl-alpha-D-muramyl(oyl-L-Ala-gamma-D-Glu-L-Lys-D-Ala-D-Ala)-diphosphoundecaprenol 4-beta-N-acetylglucosaminlytransferase (MNXR55984_i), EC 2.4.1.227
   H(+) + undecaprenyldiphosphonato-N-acetyl-(N-acetylglucosaminyl)muramoyl-L-alanyl-gamma-D-glutamyl-L-lysyl-D-alanyl-D-alanine + UDP ⇌ undecaprenyldiphosphonato-N-acetylmuramoyl-L-alanyl-D-gamma-glutamyl-L-lysyl-D-alanyl-D-alanine + UDP-N-acetyl-alpha-D-glucosamine(2-)  (intracellular)
   Genes: Desdi_2806